A KEGG organism pathway
Organism: Shigella flexneri 2457T (serotype 2a) (Prokaryotes > Bacteria > Enterobacteria > Shigella) (part 1 of 2)
Genes are placed on KEGG's reference pathway by orthology. The organism may not use every step.

[Reaction sequence 1]
1) L-Glutamate => L-Glutamyl-tRNA(Glu). tRNA(Glu) + L-Glutamate + ATP <=> L-Glutamyl-tRNA(Glu) + Diphosphate + AMP (R05578, EC 6.1.1.17). Catalysed by glutamyl-tRNA synthetase: gltX (S2605).
2) L-Glutamyl-tRNA(Glu) => (S)-4-Amino-5-oxopentanoate. L-Glutamyl-tRNA(Glu) + NADPH + H+ <=> (S)-4-Amino-5-oxopentanoate + tRNA(Glu) + NADP+ (R04109, EC 1.2.1.70). Catalysed by glutamyl-tRNA reductase: hemA (S1297).
3) (S)-4-Amino-5-oxopentanoate => 5-Aminolevulinate. 5-Aminolevulinate <=> (S)-4-Amino-5-oxopentanoate (R02272, EC 5.4.3.8). Catalysed by glutamate-1-semialdehyde 2,1-aminomutase: hemL (S0149).
4) 5-Aminolevulinate => Porphobilinogen. 2 5-Aminolevulinate <=> Porphobilinogen + 2 H2O (R00036, EC 4.2.1.24). Catalysed by porphobilinogen synthase: hemB (S0270).
5) Porphobilinogen => Hydroxymethylbilane. 4 Porphobilinogen + H2O <=> Hydroxymethylbilane + 4 Ammonia (R00084, EC 2.5.1.61). Catalysed by hydroxymethylbilane synthase: hemC (S3879).
6) Hydroxymethylbilane => Uroporphyrinogen III. Hydroxymethylbilane <=> Uroporphyrinogen III + H2O (R03165, EC 4.2.1.75). Catalysed by uroporphyrinogen-III synthase: hemD (S3880).
7) Uroporphyrinogen III => Coproporphyrinogen III. Uroporphyrinogen III <=> Coproporphyrinogen III + 4 CO2 (R03197, EC 4.1.1.37). Catalysed by uroporphyrinogen decarboxylase: hemE (S3666).
8) Coproporphyrinogen III => Protoporphyrinogen IX. Coproporphyrinogen III + 2 S-Adenosyl-L-methionine <=> Protoporphyrinogen IX + 2 CO2 + 2 L-Methionine + 2 5'-Deoxyadenosine (R06895, EC 1.3.98.3). Catalysed by oxygen-independent coproporphyrinogen III oxidase: hemN (S3809).
9) Protoporphyrinogen IX => Protoporphyrin. Protoporphyrinogen IX + 3 Quinone <=> Protoporphyrin + 3 Hydroquinone (R09489, EC 1.3.5.3). Catalysed by menaquinone-dependent protoporphyrinogen oxidase: hemG (S3826).
10) Protoporphyrin => Heme. Protoporphyrin + Fe2+ <=> Heme + 2 H+ (R00310, EC 4.98.1.1). Catalysed by protoporphyrin/coproporphyrin ferrochelatase: hemH (S0427).

[Reaction sequence 2]
1) Malonyl-[acyl-carrier protein] => Malonyl-[acp] methyl ester. S-Adenosyl-L-methionine + Malonyl-[acyl-carrier protein] <=> S-Adenosyl-L-homocysteine + Malonyl-[acp] methyl ester (R09543, EC 2.1.1.197). Catalysed by malonyl-CoA O-methyltransferase: bioC (S0768).
2) Malonyl-[acp] methyl ester => 3-Ketoglutaryl-[acp] methyl ester. Malonyl-[acp] methyl ester + Malonyl-[acyl-carrier protein] <=> 3-Ketoglutaryl-[acp] methyl ester + CO2 + Acyl-carrier protein (R10115, EC 2.3.1.179, 2.3.1.41). Catalysed by 3-oxoacyl-[acyl-carrier-protein] synthase I: fabB (S2534); 3-oxoacyl-[acyl-carrier-protein] synthase II: fabF (S1179).
3) 3-Ketoglutaryl-[acp] methyl ester => 3-Hydroxyglutaryl-[acp] methyl ester. 3-Ketoglutaryl-[acp] methyl ester + NADPH + H+ <=> 3-Hydroxyglutaryl-[acp] methyl ester + NADP+ (R10116, EC 1.1.1.100). Catalysed by 3-oxoacyl-[acyl-carrier protein] reductase: fabG (S1177).
4) 3-Hydroxyglutaryl-[acp] methyl ester => Enoylglutaryl-[acp] methyl ester. 3-Hydroxyglutaryl-[acp] methyl ester <=> Enoylglutaryl-[acp] methyl ester + H2O (R10117, EC 4.2.1.59). Catalysed by 3-hydroxyacyl-[acyl-carrier-protein] dehydratase: fabZ (S0173).
5) Enoylglutaryl-[acp] methyl ester => Glutaryl-[acp] methyl ester. Enoylglutaryl-[acp] methyl ester + NADPH + H+ <=> Glutaryl-[acp] methyl ester + NADP+ (R10118, EC 1.3.1.10). Catalysed by enoyl-[acyl-carrier protein] reductase I: fabI (S1375).
6) Glutaryl-[acp] methyl ester => 3-Ketopimeloyl-[acp] methyl ester. Glutaryl-[acp] methyl ester + Malonyl-[acyl-carrier protein] <=> 3-Ketopimeloyl-[acp] methyl ester + CO2 + Acyl-carrier protein (R10119, EC 2.3.1.179, 2.3.1.41). Catalysed by 3-oxoacyl-[acyl-carrier-protein] synthase I: fabB; 3-oxoacyl-[acyl-carrier-protein] synthase II: fabF.
7) 3-Ketopimeloyl-[acp] methyl ester => 3-Hydroxypimeloyl-[acp] methyl ester. 3-Ketopimeloyl-[acp] methyl ester + NADPH + H+ <=> 3-Hydroxypimeloyl-[acp] methyl ester + NADP+ (R10120, EC 1.1.1.100). Catalysed by 3-oxoacyl-[acyl-carrier protein] reductase: fabG.
8) 3-Hydroxypimeloyl-[acp] methyl ester => Enoylpimeloyl-[acp] methyl ester. 3-Hydroxypimeloyl-[acp] methyl ester <=> Enoylpimeloyl-[acp] methyl ester + H2O (R10121, EC 4.2.1.59). Catalysed by 3-hydroxyacyl-[acyl-carrier-protein] dehydratase: fabZ.
9) Enoylpimeloyl-[acp] methyl ester => Pimeloyl-[acyl-carrier protein] methyl ester. Enoylpimeloyl-[acp] methyl ester + NADPH + H+ <=> Pimeloyl-[acyl-carrier protein] methyl ester + NADP+ (R10122, EC 1.3.1.10). Catalysed by enoyl-[acyl-carrier protein] reductase I: fabI.
10) Pimeloyl-[acyl-carrier protein] methyl ester => Pimeloyl-[acyl-carrier protein]. Pimeloyl-[acyl-carrier protein] methyl ester + H2O <=> Pimeloyl-[acyl-carrier protein] + Methanol (R09725, EC 3.1.1.85). Catalysed by pimeloyl-[acyl-carrier protein] methyl ester esterase: bioH (S4329).

[Reaction sequence 3]
1) GTP => 2,5-Diamino-6-(5-phospho-D-ribosylamino)pyrimidin-4(3H)-one. GTP + 4 H2O <=> Formate + 2,5-Diamino-6-(5-phospho-D-ribosylamino)pyrimidin-4(3H)-one + 2 Orthophosphate (R00425, EC 3.5.4.25). Catalysed by GTP cyclohydrolase II: ribA (S1364).
2) 2,5-Diamino-6-(5-phospho-D-ribosylamino)pyrimidin-4(3H)-one => 5-Amino-6-(5'-phosphoribosylamino)uracil. 2,5-Diamino-6-(5-phospho-D-ribosylamino)pyrimidin-4(3H)-one + H2O <=> 5-Amino-6-(5'-phosphoribosylamino)uracil + Ammonia (R03459, EC 3.5.4.26). Catalysed by diaminohydroxyphosphoribosylaminopyrimidine deaminase / 5-amino-6-(5-phosphoribosylamino)uracil reductase: ribD (S0359).
3) 5-Amino-6-(5'-phosphoribosylamino)uracil => 5-Amino-6-(5'-phospho-D-ribitylamino)uracil. 5-Amino-6-(5'-phospho-D-ribitylamino)uracil + NADP+ <=> 5-Amino-6-(5'-phosphoribosylamino)uracil + NADPH + H+ (R03458, EC 1.1.1.193). Catalysed by diaminohydroxyphosphoribosylaminopyrimidine deaminase / 5-amino-6-(5-phosphoribosylamino)uracil reductase: ribD.
4) 5-Amino-6-(5'-phospho-D-ribitylamino)uracil => 5-Amino-6-(1-D-ribitylamino)uracil. 5-Amino-6-(5'-phospho-D-ribitylamino)uracil + H2O <=> 5-Amino-6-(1-D-ribitylamino)uracil + Orthophosphate (R07280, EC 3.1.3.104). Catalysed by FMN hydrolase / 5-amino-6-(5-phospho-D-ribitylamino)uracil phosphatase: S0840; FMN hydrolase / 5-amino-6-(5-phospho-D-ribitylamino)uracil phosphatase: yigB (S3866).
5) New starting compound: D-Ribulose 5-phosphate => L-3,4-Dihydroxybutan-2-one 4-phosphate. D-Ribulose 5-phosphate <=> L-3,4-Dihydroxybutan-2-one 4-phosphate + Formate (R07281, EC 4.1.99.12). Catalysed by 3,4-dihydroxy 2-butanone 4-phosphate synthase: ribB (S3286).
6) 5-Amino-6-(1-D-ribitylamino)uracil + L-3,4-Dihydroxybutan-2-one 4-phosphate => 6,7-Dimethyl-8-(D-ribityl)lumazine. 5-Amino-6-(1-D-ribitylamino)uracil + L-3,4-Dihydroxybutan-2-one 4-phosphate <=> 6,7-Dimethyl-8-(D-ribityl)lumazine + 2 H2O + Orthophosphate (R04457, EC 2.5.1.78). Catalysed by 6,7-dimethyl-8-ribityllumazine synthase: ribH (S0360).
7) 6,7-Dimethyl-8-(D-ribityl)lumazine => Riboflavin. 2 6,7-Dimethyl-8-(D-ribityl)lumazine <=> Riboflavin + 5-Amino-6-(1-D-ribitylamino)uracil (R00066, EC 2.5.1.9). Catalysed by riboflavin synthase: ribE (S1822).
8) Riboflavin => FMN. ATP + Riboflavin <=> ADP + FMN (R00549, EC 2.7.1.26). Catalysed by riboflavin kinase / FMN adenylyltransferase: ribF (S0024).
9) FMN => FAD. ATP + FMN <=> Diphosphate + FAD (R00161, EC 2.7.7.2). Catalysed by riboflavin kinase / FMN adenylyltransferase: ribF.

[Reaction sequence 4]
1) Chorismate <=> Isochorismate (R01717, EC 5.4.4.2). Catalysed by menaquinone-specific isochorismate synthase: menF (S2478).
2) Isochorismate => 2-Succinyl-5-enolpyruvyl-6-hydroxy-3-cyclohexene-1-carboxylate. Isochorismate + 2-Oxoglutarate <=> 2-Succinyl-5-enolpyruvyl-6-hydroxy-3-cyclohexene-1-carboxylate + CO2 (R08165, EC 2.2.1.9). Catalysed by 2-succinyl-5-enolpyruvyl-6-hydroxy-3-cyclohexene-1-carboxylate synthase: menD (S2477).
3) 2-Succinyl-5-enolpyruvyl-6-hydroxy-3-cyclohexene-1-carboxylate => (1R,6R)-6-Hydroxy-2-succinylcyclohexa-2,4-diene-1-carboxylate. 2-Succinyl-5-enolpyruvyl-6-hydroxy-3-cyclohexene-1-carboxylate <=> (1R,6R)-6-Hydroxy-2-succinylcyclohexa-2,4-diene-1-carboxylate + Pyruvate (R08166, EC 4.2.99.20). Catalysed by 2-succinyl-6-hydroxy-2,4-cyclohexadiene-1-carboxylate synthase: yfbB (S2476).
4) (1R,6R)-6-Hydroxy-2-succinylcyclohexa-2,4-diene-1-carboxylate => 2-Succinylbenzoate. 2-Succinylbenzoate + H2O <=> (1R,6R)-6-Hydroxy-2-succinylcyclohexa-2,4-diene-1-carboxylate (R04031, EC 4.2.1.113). Catalysed by o-succinylbenzoate synthase: menC (S2474).
5) 2-Succinylbenzoate => 2-Succinylbenzoyl-CoA. ATP + 2-Succinylbenzoate + CoA <=> AMP + Diphosphate + 2-Succinylbenzoyl-CoA (R04030, EC 6.2.1.26). Catalysed by o-succinylbenzoate---CoA ligase: menE (S2473).
6) 2-Succinylbenzoyl-CoA => 1,4-Dihydroxy-2-naphthoyl-CoA. 2-Succinylbenzoyl-CoA <=> 1,4-Dihydroxy-2-naphthoyl-CoA + H2O (R07263, EC 4.1.3.36). Catalysed by naphthoate synthase: menB (S2475).
7) 1,4-Dihydroxy-2-naphthoyl-CoA => 1,4-Dihydroxy-2-naphthoate. 1,4-Dihydroxy-2-naphthoyl-CoA + H2O <=> 1,4-Dihydroxy-2-naphthoate + CoA (R07262, EC 3.1.2.28). Catalysed by 1,4-dihydroxy-2-naphthoyl-CoA hydrolase: S1848.
8) 1,4-Dihydroxy-2-naphthoate + all-trans-Polyprenyl diphosphate => Demethylmenaquinol. all-trans-Polyprenyl diphosphate + 1,4-Dihydroxy-2-naphthoate <=> Demethylmenaquinol + Diphosphate + CO2 (R10757, EC 2.5.1.74). Catalysed by 1,4-dihydroxy-2-naphthoate polyprenyltransferase: menA (S3739).
9) Demethylmenaquinol => Menaquinol. Demethylmenaquinol + S-Adenosyl-L-methionine <=> Menaquinol + S-Adenosyl-L-homocysteine (R09736, EC 2.1.1.163). Catalysed by demethylmenaquinone methyltransferase / 2-methoxy-6-polyprenyl-1,4-benzoquinol methylase: ubiE (S3843).

[Reaction sequence 5]
1) Chorismate <=> 4-Hydroxybenzoate. 4-Hydroxybenzoate + Pyruvate <=> Chorismate (R01302, EC 4.1.3.40). Catalysed by chorismate lyase: ubiC (S3565).
2) 4-Hydroxybenzoate + all-trans-Polyprenyl diphosphate => 4-Hydroxy-3-polyprenylbenzoate. all-trans-Polyprenyl diphosphate + 4-Hydroxybenzoate <=> 4-Hydroxy-3-polyprenylbenzoate + Diphosphate (R05000, EC 2.5.1.39). Catalysed by 4-hydroxybenzoate polyprenyltransferase: ubiA (S3566).
3) 4-Hydroxy-3-polyprenylbenzoate => 2-Polyprenylphenol. 2-Polyprenylphenol + CO2 <=> 4-Hydroxy-3-polyprenylbenzoate (R04985, EC 4.1.1.98). Catalysed by 4-hydroxy-3-polyprenylbenzoate decarboxylase: yigC (S3833); flavin prenyltransferase: ubiX (S2522), padI (S2955).
4) 2-Polyprenylphenol => 2-Polyprenyl-6-hydroxyphenol. 2-Polyprenylphenol + NADPH + H+ + Oxygen <=> 2-Polyprenyl-6-hydroxyphenol + NADP+ + H2O (R08768, EC 1.14.13.240). Catalysed by 2-polyprenylphenol 6-hydroxylase: visC (S3091).
5) 2-Polyprenyl-6-hydroxyphenol => 2-Polyprenyl-6-methoxyphenol. 2-Polyprenyl-6-hydroxyphenol + S-Adenosyl-L-methionine <=> 2-Polyprenyl-6-methoxyphenol + S-Adenosyl-L-homocysteine (R08769, EC 2.1.1.222). Catalysed by 2-polyprenyl-6-hydroxyphenyl methylase / 3-demethylubiquinone-9 3-methyltransferase: ubiG (S2445).
6) 2-Polyprenyl-6-methoxyphenol => 2-Methoxy-6-all-trans-polyprenyl-1,4-benzoquinol. 2-Polyprenyl-6-methoxyphenol + Oxygen <=> 2-Methoxy-6-all-trans-polyprenyl-1,4-benzoquinol + H2O (R12658, EC 1.14.13.-). Catalysed by 2-octaprenyl-6-methoxyphenol hydroxylase: ubiH (S3092).
7) 2-Methoxy-6-all-trans-polyprenyl-1,4-benzoquinol => 5-Methoxy-2-methyl-3-(all-trans-polyprenyl)benzene-1,4-diol. S-Adenosyl-L-methionine + 2-Methoxy-6-all-trans-polyprenyl-1,4-benzoquinol <=> S-Adenosyl-L-homocysteine + 5-Methoxy-2-methyl-3-(all-trans-polyprenyl)benzene-1,4-diol (R09737, EC 2.1.1.201). Catalysed by demethylmenaquinone methyltransferase / 2-methoxy-6-polyprenyl-1,4-benzoquinol methylase: ubiE.
8) 5-Methoxy-2-methyl-3-(all-trans-polyprenyl)benzene-1,4-diol => 3-Demethylubiquinol. 5-Methoxy-2-methyl-3-(all-trans-polyprenyl)benzene-1,4-diol + Reduced acceptor + Oxygen <=> 3-Demethylubiquinol + Acceptor + H2O (R12067, EC 1.14.99.60). Catalysed by 3-demethoxyubiquinol 3-hydroxylase: yleB (S0642).
9) 3-Demethylubiquinol => Ubiquinol. S-Adenosyl-L-methionine + 3-Demethylubiquinol <=> S-Adenosyl-L-homocysteine + Ubiquinol (R12657, EC 2.1.1.64). Catalysed by 2-polyprenyl-6-hydroxyphenyl methylase / 3-demethylubiquinone-9 3-methyltransferase: ubiG.

[Reaction sequence 6 (genes listed for only part of it)]
1) GTP => Formamidopyrimidine nucleoside triphosphate. GTP + H2O <=> Formamidopyrimidine nucleoside triphosphate (R00428, EC 3.5.4.16). Catalysed by GTP cyclohydrolase IA: folE (S2367).
2) Formamidopyrimidine nucleoside triphosphate => 2,5-Diaminopyrimidine nucleoside triphosphate. Formamidopyrimidine nucleoside triphosphate + H2O <=> 2,5-Diaminopyrimidine nucleoside triphosphate + Formate (R05046, EC 3.5.4.16). Catalysed by GTP cyclohydrolase IA: folE.
3) 2,5-Diaminopyrimidine nucleoside triphosphate <=> 2,5-Diamino-6-(5'-triphosphoryl-3',4'-trihydroxy-2'-oxopentyl)-amino-4-oxopyrimidine (R05048, EC 3.5.4.16). Catalysed by GTP cyclohydrolase IA: folE.
4) 2,5-Diamino-6-(5'-triphosphoryl-3',4'-trihydroxy-2'-oxopentyl)-amino-4-oxopyrimidine => 7,8-Dihydroneopterin 3'-triphosphate. 7,8-Dihydroneopterin 3'-triphosphate + H2O <=> 2,5-Diamino-6-(5'-triphosphoryl-3',4'-trihydroxy-2'-oxopentyl)-amino-4-oxopyrimidine (R04639, EC 3.5.4.16). Catalysed by GTP cyclohydrolase IA: folE.
5) 7,8-Dihydroneopterin 3'-triphosphate => Dihydroneopterin phosphate. 7,8-Dihydroneopterin 3'-triphosphate + H2O <=> Dihydroneopterin phosphate + Diphosphate (R04638, EC 3.6.1.67). Catalysed by dihydroneopterin triphosphate diphosphatase: ntpA (S1941).
6) Dihydroneopterin phosphate => 7,8-Dihydroneopterin. Reaction R04621. No gene is listed for this step.
Alternative to steps 5-6: 7,8-Dihydroneopterin 3'-triphosphate => 7,8-Dihydroneopterin. 7,8-Dihydroneopterin 3'-triphosphate + 3 H2O <=> 7,8-Dihydroneopterin + 3 Orthophosphate (R04620, EC 3.1.3.1). Catalysed by alkaline phosphatase: phoA (S0252).
7) 7,8-Dihydroneopterin => 6-(Hydroxymethyl)-7,8-dihydropterin. 7,8-Dihydroneopterin <=> Glycolaldehyde + 6-(Hydroxymethyl)-7,8-dihydropterin (R03504, EC 4.1.2.25). Catalysed by 7,8-dihydroneopterin aldolase/epimerase/oxygenase: ygiG (S3304).
8) 6-(Hydroxymethyl)-7,8-dihydropterin => 6-Hydroxymethyl-7,8-dihydropterin diphosphate. ATP + 6-(Hydroxymethyl)-7,8-dihydropterin <=> AMP + 6-Hydroxymethyl-7,8-dihydropterin diphosphate (R03503, EC 2.7.6.3). Catalysed by 2-amino-4-hydroxy-6-hydroxymethyldihydropteridine diphosphokinase: folK (S0137).
9) From the product of step 7: 6-(Hydroxymethyl)-7,8-dihydropterin => Dihydropteroate. 6-(Hydroxymethyl)-7,8-dihydropterin + 4-Aminobenzoate <=> Dihydropteroate + H2O (R03066, EC 2.5.1.15). Catalysed by dihydropteroate synthase: folP (S3435).
10) From the product of step 8: 6-Hydroxymethyl-7,8-dihydropterin diphosphate => Dihydropteroate. 6-Hydroxymethyl-7,8-dihydropterin diphosphate + 4-Aminobenzoate <=> Diphosphate + Dihydropteroate (R03067, EC 2.5.1.15). Catalysed by dihydropteroate synthase: folP.
11) Dihydropteroate => Dihydrofolate. ATP + Dihydropteroate + L-Glutamate <=> ADP + Orthophosphate + Dihydrofolate (R02237, EC 6.3.2.12, 6.3.2.17). Catalysed by dihydrofolate synthase / folylpolyglutamate synthase: folC (S2526).
12) Dihydrofolate <=> Tetrahydrofolate. Tetrahydrofolate + NAD+ <=> Dihydrofolate + NADH + H+ (R00936, EC 1.5.1.3). Catalysed by dihydrofolate reductase: folA (S0047). Alternatively: Tetrahydrofolate + NADP+ <=> Dihydrofolate + NADPH + H+ (R00939, EC 1.5.1.3). Catalysed by dihydrofolate reductase: folA.

[Reaction sequence 7]
1) L-Glutamyl-tRNA(Glu) => (S)-4-Amino-5-oxopentanoate. Reaction R04109 (hemA), as in step 2 of reaction sequence 1.
2) (S)-4-Amino-5-oxopentanoate => 5-Aminolevulinate. Reaction R02272 (hemL), as in step 3 of reaction sequence 1.
3) 5-Aminolevulinate => Porphobilinogen. Reaction R00036 (hemB), as in step 4 of reaction sequence 1.
4) Porphobilinogen => Hydroxymethylbilane. Reaction R00084 (hemC), as in step 5 of reaction sequence 1.
5) Hydroxymethylbilane => Uroporphyrinogen III. Reaction R03165 (hemD), as in step 6 of reaction sequence 1.
6) Uroporphyrinogen III => Precorrin 2. 2 S-Adenosyl-L-methionine + Uroporphyrinogen III <=> 2 S-Adenosyl-L-homocysteine + Precorrin 2 (R03194, EC 2.1.1.107). Catalysed by uroporphyrin-III C-methyltransferase / precorrin-2 dehydrogenase / sirohydrochlorin ferrochelatase: cysG (S4376); uroporphyrin-III C-methyltransferase: hemX (S3881).
7) Precorrin 2 => Sirohydrochlorin. Precorrin 2 + NAD+ <=> Sirohydrochlorin + NADH + H+ (R03947, EC 1.3.1.76). Catalysed by uroporphyrin-III C-methyltransferase / precorrin-2 dehydrogenase / sirohydrochlorin ferrochelatase: cysG.
8) Sirohydrochlorin => Siroheme. Siroheme + 2 H+ <=> Fe2+ + Sirohydrochlorin (R02864, EC 4.99.1.4). Catalysed by uroporphyrin-III C-methyltransferase / precorrin-2 dehydrogenase / sirohydrochlorin ferrochelatase: cysG.

[Reaction sequence 8]
1) Chorismate <=> 4-Hydroxybenzoate. Reaction R01302 (ubiC), as in step 1 of reaction sequence 5.
2) 4-Hydroxybenzoate + all-trans-Polyprenyl diphosphate => 4-Hydroxy-3-polyprenylbenzoate. Reaction R05000 (ubiA), as in step 2 of reaction sequence 5.
3) 4-Hydroxy-3-polyprenylbenzoate => 2-Polyprenylphenol. Reaction R04985 (yigC, ubiX, padI), as in step 3 of reaction sequence 5.
4) 2-Polyprenylphenol => 2-Polyprenyl-6-hydroxyphenol. 2-Polyprenylphenol + Prephenate + Acceptor <=> 2-Polyprenyl-6-hydroxyphenol + Phenylpyruvate + CO2 + Reduced acceptor (R13439, EC 1.97.1.15). Catalysed by 2-(all-trans-polyprenyl)phenol 6-hydroxylase (prephenate) UbiU: yhbU (S3416); 2-(all-trans-polyprenyl)phenol 6-hydroxylase (prephenate) UbiV: yhbV (S3417).
5) 2-Polyprenyl-6-hydroxyphenol => 2-Polyprenyl-6-methoxyphenol. Reaction R08769 (ubiG), as in step 5 of reaction sequence 5.
6) 2-Polyprenyl-6-methoxyphenol => 2-Methoxy-6-all-trans-polyprenyl-1,4-benzoquinol. 2-Polyprenyl-6-methoxyphenol + Prephenate + Acceptor <=> 2-Methoxy-6-all-trans-polyprenyl-1,4-benzoquinol + Phenylpyruvate + CO2 + Reduced acceptor (R13440, EC 1.97.1.15). Catalysed by 2-(all-trans-polyprenyl)phenol 6-hydroxylase (prephenate) UbiU: yhbU; 2-(all-trans-polyprenyl)phenol 6-hydroxylase (prephenate) UbiV: yhbV.
7) 2-Methoxy-6-all-trans-polyprenyl-1,4-benzoquinol => 5-Methoxy-2-methyl-3-(all-trans-polyprenyl)benzene-1,4-diol. Reaction R09737 (ubiE), as in step 7 of reaction sequence 5.
8) 5-Methoxy-2-methyl-3-(all-trans-polyprenyl)benzene-1,4-diol => 3-Demethylubiquinol. 5-Methoxy-2-methyl-3-(all-trans-polyprenyl)benzene-1,4-diol + Prephenate + Acceptor <=> 3-Demethylubiquinol + Phenylpyruvate + CO2 + Reduced acceptor (R13441, EC 1.97.1.15). Catalysed by 2-(all-trans-polyprenyl)phenol 6-hydroxylase (prephenate) UbiU: yhbU; 2-(all-trans-polyprenyl)phenol 6-hydroxylase (prephenate) UbiV: yhbV.
9) 3-Demethylubiquinol => Ubiquinol. Reaction R12657 (ubiG), as in step 9 of reaction sequence 5.

[Reaction sequence 9]
1) D-Erythrose 4-phosphate <=> 4-Phospho-D-erythronate. D-Erythrose 4-phosphate + NAD+ + H2O <=> 4-Phospho-D-erythronate + NADH + H+ (R01825, EC 1.2.1.72). Catalysed by D-erythrose 4-phosphate dehydrogenase: epd (S3112).
2) 4-Phospho-D-erythronate <=> 2-Oxo-3-hydroxy-4-phosphobutanoate. 4-Phospho-D-erythronate + NAD+ <=> 2-Oxo-3-hydroxy-4-phosphobutanoate + NADH + H+ (R04210, EC 1.1.1.290). Catalysed by erythronate-4-phosphate dehydrogenase: pdxB (S2531).
3) 2-Oxo-3-hydroxy-4-phosphobutanoate <=> O-Phospho-4-hydroxy-L-threonine. O-Phospho-4-hydroxy-L-threonine + 2-Oxoglutarate <=> 2-Oxo-3-hydroxy-4-phosphobutanoate + L-Glutamate (R05085, EC 2.6.1.52). Catalysed by phosphoserine aminotransferase: serC (S0966).
4) O-Phospho-4-hydroxy-L-threonine => 2-Amino-3-oxo-4-phosphonooxybutyrate. O-Phospho-4-hydroxy-L-threonine + NAD+ <=> 2-Amino-3-oxo-4-phosphonooxybutyrate + NADH + H+ (R05681, EC 1.1.1.262). Catalysed by 4-hydroxythreonine-4-phosphate dehydrogenase: pdxA (S0051).
5) 2-Amino-3-oxo-4-phosphonooxybutyrate => 3-Amino-2-oxopropyl phosphate. 2-Amino-3-oxo-4-phosphonooxybutyrate <=> 3-Amino-2-oxopropyl phosphate + CO2 (R07406, EC 1.1.1.262). Catalysed by 4-hydroxythreonine-4-phosphate dehydrogenase: pdxA.
6) 3-Amino-2-oxopropyl phosphate => Pyridoxine phosphate. 3-Amino-2-oxopropyl phosphate + 1-Deoxy-D-xylulose 5-phosphate <=> Pyridoxine phosphate + Orthophosphate + 2 H2O (R05838, EC 2.6.99.2). Catalysed by pyridoxine 5-phosphate synthase: pdxJ (S2799).
7) Pyridoxine phosphate => Pyridoxal phosphate. Pyridoxine phosphate + Oxygen <=> Hydrogen peroxide + Pyridoxal phosphate (R00278, EC 1.4.3.5). Catalysed by pyridoxamine 5'-phosphate oxidase: pdxH (S1795).

[Reaction sequence 10]
1) L-Glutamine => Carbamoyl phosphate. 2 ATP + L-Glutamine + HCO3- + H2O <=> 2 ADP + Orthophosphate + L-Glutamate + Carbamoyl phosphate (R00575, EC 6.3.5.5). Catalysed by carbamoyl-phosphate synthase large subunit: carB (S0032); carbamoyl-phosphate synthase small subunit: carA (S0031).
2) Carbamoyl phosphate => N-Carbamoyl-L-aspartate. Carbamoyl phosphate + L-Aspartate <=> Orthophosphate + N-Carbamoyl-L-aspartate (R01397, EC 2.1.3.2). Catalysed by aspartate carbamoyltransferase catalytic subunit: pyrB (S4507); aspartate carbamoyltransferase regulatory subunit: pyrI (S4508).

The pathway described above: Biosynthesis of cofactors - Shigella flexneri 2457T (serotype 2a)
KEGG pathway sfx01240
Class: Pathway map
